Citrate cycle (TCA cycle) in Thermaerobacter marianensis (strain ATCC 700841 / DSM 12885 / JCM 10246 / 7p75a)
Subsystem of Path2Models BMID000000140967, a genome-scale metabolic model of Thermaerobacter marianensis (strain ATCC 700841 / DSM 12885 / JCM 10246 / 7p75a). It holds 26 reactions and 39 genes.
The model assigns no subsystems; reactions are grouped by the KEGG pathway of their KEGG reaction, so a group may be only a fragment of its pathway. Arrows are two-way because the pipeline did not curate directions.

reaction | equation | compartment | EC | gene rule | PMID
MNXR30609_i: isocitrate hydro-lyase (cis-aconitate-forming) | H2O + cis-aconitate(3-) <=> isocitrate(3-) | intracellular | 4.2.1.3 | Tmar_1686 | -
MNXR31728_i: Isocitrate:NAD+ oxidoreductase (decarboxylating) | NAD(+) + isocitrate(3-) <=> NADH(2-) + CO(2) + 2-oxoglutarate | intracellular | 1.1.1.286, 1.1.1.41 | Tmar_1163 | -
MNXR3972_i: 2-oxoglutarate:ferredoxin oxidoreductase (decarboxylating) | 2 H(+) + CO(2) + 2 reduced ferredoxin + succinyl-CoA(5-) <=> CoA + 2 oxidized ferredoxin + 2-oxoglutarate | intracellular | 1.2.7.3 | Tmar_1369 or Tmar_1432 or Tmar_1433 or Tmar_1485 or Tmar_1486 or Tmar_1670 | -
MNXR59171_i: R00621 | 2 H(+) + 2-oxoglutarate + Thiamine diphosphate <=> CO(2) + 3-Carboxy-1-hydroxypropyl-ThPP | intracellular | 1.2.4.2 | Tmar_1369 or Tmar_1432 or Tmar_1433 or Tmar_1485 or Tmar_1486 or Tmar_1670 | -
MNXR59473_i: R03316 | [Dihydrolipoyllysine-residue succinyltransferase] S-succinyldihydrolipoyllysine + Thiamine diphosphate <=> 3-Carboxy-1-hydroxypropyl-ThPP + Enzyme N6-(lipoyl)lysine | intracellular | 1.2.4.2 | Tmar_1369 or Tmar_1432 or Tmar_1433 or Tmar_1485 or Tmar_1486 or Tmar_1670 | -
MNXR59470_i: R03270 | H(+) + [Dihydrolipoyllysine-residue acetyltransferase] S-acetyldihydrolipoyllysine + Thiamine diphosphate <=> 2-Hydroxyethyl-ThPP + Enzyme N6-(lipoyl)lysine | intracellular | 1.2.4.1 | Tmar_1672 or Tmar_1673 or Tmar_1670 or Tmar_1671 | -
MNXR59103_i: pyruvate:thiamin diphosphate acetaldehydetransferase (decarboxylating) | H(+) + H(+) + pyruvate + Thiamine diphosphate <=> CO(2) + 2-Hydroxyethyl-ThPP | intracellular | 1.2.4.1, 2.2.1.6, 4.1.1.1 | Tmar_1672 or Tmar_1673 or Tmar_1342 or Tmar_1771 or Tmar_1778 or Tmar_1869 or Tmar_1670 or Tmar_1671 or MetaCyc_GHKT_1711_MONOMER or MetaCyc_GHKT_1712_MONOMER | -
MNXR4383_i: ATP:oxaloacetate carboxy-lyase (transphosphorylating;phosphoenolpyruvate-forming) | CO(2) + ADP + phosphoenolpyruvate <=> ATP + oxaloacetate | intracellular | 4.1.1.49 | Tmar_1928 or Tmar_1738 or MetaCyc_GHKT_1967_MONOMER | -
MNXR1298_i: acetyl-CoA:oxaloacetate C-acetyltransferase (thioester-hydrolysing) | H2O + acetyl-CoA(4-) + oxaloacetate <=> H(+) + CoA + citrate | intracellular | 2.3.3.1, 2.3.3.3, 4.1.3.7 | Tmar_1299 or Tmar_2000 or MetaCyc_GHKT_1338_MONOMER or MetaCyc_GHKT_2039_MONOMER | -
MNXR443_i: citrate hydro-lyase (cis-aconitate-forming) | H2O + cis-aconitate(3-) <=> citrate | intracellular | 4.2.1.3, 4.2.1.4 | Tmar_1686 or MetaCyc_GHKT_1725_MONOMER | -
MNXR389_i: acetyl-CoA:oxaloacetate C-acetyltransferase [(pro-S)-carboxymethyl-forming, ADP-phosphorylating] | CoA + citrate + ATP <=> acetyl-CoA(4-) + oxaloacetate + ADP + phosphate | intracellular | 2.3.3.8, 4.1.3.6 | Tmar_1299 or Tmar_2000 | -
MNXR15075_i: acetyl-CoA:enzyme N6-(dihydrolipoyl)lysine S-acetyltransferase | dihydrolipoylprotein + acetyl-CoA(4-) <=> CoA + [Dihydrolipoyllysine-residue acetyltransferase] S-acetyldihydrolipoyllysine | intracellular | 2.3.1.12 | Tmar_1671 or Tmar_1670 or Tmar_1672 or Tmar_1673 | -
MNXR56605_i: pyruvate:ferredoxin 2-oxidoreductase (CoA-acetylating) | H(+) + CO(2) + reduced ferredoxin + acetyl-CoA(4-) <=> CoA + oxidized ferredoxin + pyruvate | intracellular | 1.2.7.-, 1.2.7.1 | Tmar_1670 or Tmar_1671 or Tmar_1672 or Tmar_1673 or MetaCyc_GHKT_1408_MONOMER or MetaCyc_GHKT_1471_MONOMER | -
MNXR4112_i: Pyruvate:carbon-dioxide ligase (ADP-forming) | pyruvate + ATP + bicarbonate <=> H(+) + oxaloacetate + ADP + phosphate | intracellular | 6.4.1.1 | MetaCyc_GHKT_2314_MONOMER | -
MNXR3464_i: (S)-malate:NAD+ oxidoreductase | H(+) + NADH(2-) + oxaloacetate <=> NAD(+) + (S)-malate | intracellular | 1.1.1.299, 1.1.1.37, 1.1.1.38 | Tmar_1268 or MetaCyc_GHKT_1307_MONOMER | -
MNXR2338_i: (S)-malate hydro-lyase (fumarate-forming) | H2O + fumarate(2-) <=> (S)-malate | intracellular | 4.2.1.2 | Tmar_1655 or MetaCyc_GHKT_1694_MONOMER | -
MNXR60456_i: enzyme N6-(dihydrolipoyl)lysine:NAD+ oxidoreductase | H(+) + NADH(2-) + Enzyme N6-(lipoyl)lysine <=> dihydrolipoylprotein + NAD(+) | intracellular | 1.8.1.4 | Tmar_1670 or Tmar_1369 or Tmar_1432 or Tmar_1433 or Tmar_1485 or Tmar_1486 or Tmar_1671 or Tmar_1672 or Tmar_1673 | -
MNXR15076_i: succinyl-CoA:enzyme N6-(dihydrolipoyl)lysine S-succinyltransferase | dihydrolipoylprotein + succinyl-CoA(5-) <=> CoA + [Dihydrolipoyllysine-residue succinyltransferase] S-succinyldihydrolipoyllysine | intracellular | 2.3.1.61 | Tmar_1369 or Tmar_1432 or Tmar_1433 or Tmar_1485 or Tmar_1486 or Tmar_1670 | -
MNXR55831_i: GTP:oxaloacetate carboxy-lyase (adding GTP;phosphoenolpyruvate-forming) | H(+) + oxaloacetate + GTP <=> CO(2) + GDP(2-) + phosphoenolpyruvate | intracellular | 4.1.1.32 | Tmar_1738 or Tmar_1928 | -
MNXR57656_i: ITP:oxaloacetate carboxy-lyase (adding ITP; phosphoenolpyruvate-forming) | H(+) + CO(2) + phosphoenolpyruvate + IDP <=> ITP(3-) + oxaloacetate | intracellular | 4.1.1.32, 4.1.1.49 | Tmar_1738 or Tmar_1928 | -
MNXR59181_i: Succinate:CoA ligase (IDP-forming) | H(+) + phosphate + IDP + succinyl-CoA(5-) <=> CoA + succinate(2-) + ITP(3-) | intracellular | 6.2.1.4 | Tmar_1265 or Tmar_1266 | -
MNXR4958_i: Succinate:CoA ligase (ADP-forming) | ADP + phosphate + succinyl-CoA(5-) <=> CoA + succinate(2-) + ATP | intracellular | 6.2.1.4, 6.2.1.5 | Tmar_1265 or Tmar_1266 | -
MNXR55927_i: Succinate:CoA ligase (GDP-forming) | H(+) + CoA + succinate(2-) + GTP <=> GDP(2-) + phosphate + succinyl-CoA(5-) | intracellular | 6.2.1.4 | Tmar_1265 or Tmar_1266 | -
MNXR35686_i: Succinate:ubiquinone oxidoreductase | succinate(2-) + Ubiquinone <=> Ubiquinol + fumarate(2-) | intracellular | 1.3.5.1 | Tmar_0118 or Tmar_0119 or Tmar_0120 or Tmar_0121 | -
MNXR5404_i: oxalosuccinate carboxy-lyase (2-oxoglutarate-forming) | H(+) + oxalatosuccinate(3-) <=> CO(2) + 2-oxoglutarate | intracellular | 1.1.1.41, 1.1.1.42, 4.1.1.- | Tmar_1163 or MetaCyc_GHKT_1200_MONOMER | -
MNXR35657_i: Isocitrate:NADP+ oxidoreductase | H(+) + oxalatosuccinate(3-) + NADPH <=> NADP(+) + isocitrate(3-) | intracellular | 1.1.1.42 | Tmar_1163 | -

Genes: Tmar_1672, Tmar_1673, Tmar_1342, Tmar_1771, Tmar_1778, Tmar_1869, Tmar_1670, Tmar_1671, MetaCyc_GHKT_1711_MONOMER, MetaCyc_GHKT_1712_MONOMER, Tmar_1369, Tmar_1432, Tmar_1433, Tmar_1485, Tmar_1486, Tmar_1928, Tmar_1738, MetaCyc_GHKT_1967_MONOMER, Tmar_1265, Tmar_1266, Tmar_1163, Tmar_1655, MetaCyc_GHKT_1694_MONOMER, Tmar_1686, MetaCyc_GHKT_1725_MONOMER, Tmar_1299, Tmar_2000, MetaCyc_GHKT_1338_MONOMER, MetaCyc_GHKT_2039_MONOMER, Tmar_1268, MetaCyc_GHKT_1307_MONOMER, MetaCyc_GHKT_1408_MONOMER, MetaCyc_GHKT_1471_MONOMER, Tmar_0118, Tmar_0119, Tmar_0120, Tmar_0121, MetaCyc_GHKT_1200_MONOMER, MetaCyc_GHKT_2314_MONOMER